Glycolysis / Gluconeogenesis in Latilactobacillus curvatus
Subsystem of Latilactobacillus_curvatus_ELA204092__testmultiplegenomes.RAST.fbamodel (TheMEMOLab/SalmonMicrobialGenomeAtlas_SMGA), a genome-scale metabolic model of Latilactobacillus curvatus. It holds 16 reactions and 25 genes.
The model file names no subsystems; reactions are grouped by the subsystem or pathway that their identifiers have in BiGG, VMH, KEGG or MetaCyc, so a group may be only a fragment of its pathway.

1. D-Glyceraldehyde-3-phosphate:NAD+ oxidoreductase(phosphorylating), EC 1.2.1.12, 1.2.1.59
   NAD + Phosphate + Glyceraldehyde3-phosphate ⇌ NADH + H+ + 1,3-Bisphospho-D-glycerate  (cytosol_0)
   Genes: Latilactobacillus_curvatus_ELA204092__testmultiplegenomes.RAST.CDS.678

2. ATP:3-phospho-D-glycerate 1-phosphotransferase, EC 2.7.2.3
   ATP + 3-Phosphoglycerate ⇌ ADP + 1,3-Bisphospho-D-glycerate  (cytosol_0)
   Genes: Latilactobacillus_curvatus_ELA204092__testmultiplegenomes.RAST.CDS.679

3. (S)-Lactate:NAD+ oxidoreductase, EC 1.1.1.27
   NAD + L-Lactate ⇌ NADH + Pyruvate + H+  (cytosol_0)
   Genes: Latilactobacillus_curvatus_ELA204092__testmultiplegenomes.RAST.CDS.1407

4. pyruvate thiamin diphosphate acetaldehydetransferase decarboxylating, EC 1.2.4.1, 2.2.1.6, 4.1.1.1
   Pyruvate + TPP + H+ → CO2 + 2-Hydroxyethyl-ThPP  (cytosol_0)
   Genes: Latilactobacillus_curvatus_ELA204092__testmultiplegenomes.RAST.CDS.250 or (Latilactobacillus_curvatus_ELA204092__testmultiplegenomes.RAST.CDS.835 and Latilactobacillus_curvatus_ELA204092__testmultiplegenomes.RAST.CDS.836)

5. 2-(alpha-Hydroxyethyl)thiamine diphosphate:lipoamide, EC 1.2.4.1
   Lipoamide + 2-Hydroxyethyl-ThPP → TPP + S-Acetyldihydrolipoamide  (cytosol_0)
   Genes: Latilactobacillus_curvatus_ELA204092__testmultiplegenomes.RAST.CDS.836 and Latilactobacillus_curvatus_ELA204092__testmultiplegenomes.RAST.CDS.835

6. acetyl-CoA:enzyme N6-(dihydrolipoyl)lysine S-acetyltransferase, EC 2.3.1.12
   CoA + S-Acetyldihydrolipoamide → Acetyl-CoA + Dihydrolipoamide  (cytosol_0)
   Genes: Latilactobacillus_curvatus_ELA204092__testmultiplegenomes.RAST.CDS.834

7. D glyceraldehyde 3 phosphate aldose ketose isomerase, EC 5.3.1.1
   Glyceraldehyde3-phosphate ⇌ Glycerone-phosphate  (cytosol_0)
   Genes: Latilactobacillus_curvatus_ELA204092__testmultiplegenomes.RAST.CDS.680

8. 2-Phospho-D-glycerate 2,3-phosphomutase, EC 5.4.2.1, 5.4.2.11, 5.4.2.12
   2-Phospho-D-glycerate ⇌ 3-Phosphoglycerate  (cytosol_0)
   Genes: Latilactobacillus_curvatus_ELA204092__testmultiplegenomes.RAST.CDS.1134 or Latilactobacillus_curvatus_ELA204092__testmultiplegenomes.RAST.CDS.1806

9. Ethanol:NAD+ oxidoreductase, EC 1.1.1.1, 1.1.1.71
   NAD + Ethanol ⇌ NADH + H+ + Acetaldehyde  (cytosol_0)
   Genes: Latilactobacillus_curvatus_ELA204092__testmultiplegenomes.RAST.CDS.191 or Latilactobacillus_curvatus_ELA204092__testmultiplegenomes.RAST.CDS.337 or Latilactobacillus_curvatus_ELA204092__testmultiplegenomes.RAST.CDS.460

10. 2 phospho D glycerate hydro lyase phosphoenolpyruvate forming, EC 4.2.1.11
   2-Phospho-D-glycerate ⇌ H2O + Phosphoenolpyruvate  (cytosol_0)
   Genes: Latilactobacillus_curvatus_ELA204092__testmultiplegenomes.RAST.CDS.681

11. ATP pyruvate 2 O phosphotransferase, EC 2.7.1.40
   ADP + Phosphoenolpyruvate + H+ → ATP + Pyruvate  (cytosol_0)
   Genes: Latilactobacillus_curvatus_ELA204092__testmultiplegenomes.RAST.CDS.296

12. Salicin 6-phosphate glucohydrolase, EC 3.2.1.86
   H2O + Salicin-6P → beta-D-Glucose 6-phosphate + Saligenin  (cytosol_0)
   Genes: Latilactobacillus_curvatus_ELA204092__testmultiplegenomes.RAST.CDS.1769 or Latilactobacillus_curvatus_ELA204092__testmultiplegenomes.RAST.CDS.784 or Latilactobacillus_curvatus_ELA204092__testmultiplegenomes.RAST.CDS.1688 or Latilactobacillus_curvatus_ELA204092__testmultiplegenomes.RAST.CDS.1693 or Latilactobacillus_curvatus_ELA204092__testmultiplegenomes.RAST.CDS.1285 or Latilactobacillus_curvatus_ELA204092__testmultiplegenomes.RAST.CDS.1694 or Latilactobacillus_curvatus_ELA204092__testmultiplegenomes.RAST.CDS.1686 or Latilactobacillus_curvatus_ELA204092__testmultiplegenomes.RAST.CDS.1687

13. beta-D-Glucose 6-phosphate ketol-isomerase, EC 5.3.1.9
   beta-D-Glucose 6-phosphate ⇌ D-fructose-6-phosphate  (cytosol_0)
   Genes: Latilactobacillus_curvatus_ELA204092__testmultiplegenomes.RAST.CDS.1383

14. Arbutin 6-phosphate glucohydrolase, EC 3.2.1.86
   H2O + Arbutin-6P → Quinol + beta-D-Glucose 6-phosphate  (cytosol_0)
   Genes: Latilactobacillus_curvatus_ELA204092__testmultiplegenomes.RAST.CDS.1687 or Latilactobacillus_curvatus_ELA204092__testmultiplegenomes.RAST.CDS.1686 or Latilactobacillus_curvatus_ELA204092__testmultiplegenomes.RAST.CDS.1694 or Latilactobacillus_curvatus_ELA204092__testmultiplegenomes.RAST.CDS.1285 or Latilactobacillus_curvatus_ELA204092__testmultiplegenomes.RAST.CDS.1693 or Latilactobacillus_curvatus_ELA204092__testmultiplegenomes.RAST.CDS.1688 or Latilactobacillus_curvatus_ELA204092__testmultiplegenomes.RAST.CDS.784 or Latilactobacillus_curvatus_ELA204092__testmultiplegenomes.RAST.CDS.1769

15. D glucose 1 epimerase, EC 5.1.3.3
   D-Glucose ⇌ beta-D-Glucose  (cytosol_0)
   Genes: Latilactobacillus_curvatus_ELA204092__testmultiplegenomes.RAST.CDS.1875

16. alpha-D-Glucose 1-phosphate 1,6-phosphomutase, EC 5.4.2.2, 5.4.2.5
   D-glucose-6-phosphate → Glucose-1-phosphate  (cytosol_0)
   Genes: unknown gene

Genes: Latilactobacillus_curvatus_ELA204092__testmultiplegenomes.RAST.CDS.836, Latilactobacillus_curvatus_ELA204092__testmultiplegenomes.RAST.CDS.835, Latilactobacillus_curvatus_ELA204092__testmultiplegenomes.RAST.CDS.296, Latilactobacillus_curvatus_ELA204092__testmultiplegenomes.RAST.CDS.678, Latilactobacillus_curvatus_ELA204092__testmultiplegenomes.RAST.CDS.1383, Latilactobacillus_curvatus_ELA204092__testmultiplegenomes.RAST.CDS.1407, Latilactobacillus_curvatus_ELA204092__testmultiplegenomes.RAST.CDS.680, Latilactobacillus_curvatus_ELA204092__testmultiplegenomes.RAST.CDS.834, Latilactobacillus_curvatus_ELA204092__testmultiplegenomes.RAST.CDS.679, Latilactobacillus_curvatus_ELA204092__testmultiplegenomes.RAST.CDS.1134, Latilactobacillus_curvatus_ELA204092__testmultiplegenomes.RAST.CDS.1806, Latilactobacillus_curvatus_ELA204092__testmultiplegenomes.RAST.CDS.191, Latilactobacillus_curvatus_ELA204092__testmultiplegenomes.RAST.CDS.337, Latilactobacillus_curvatus_ELA204092__testmultiplegenomes.RAST.CDS.460, Latilactobacillus_curvatus_ELA204092__testmultiplegenomes.RAST.CDS.250, Latilactobacillus_curvatus_ELA204092__testmultiplegenomes.RAST.CDS.681, Latilactobacillus_curvatus_ELA204092__testmultiplegenomes.RAST.CDS.1769, Latilactobacillus_curvatus_ELA204092__testmultiplegenomes.RAST.CDS.784, Latilactobacillus_curvatus_ELA204092__testmultiplegenomes.RAST.CDS.1688, Latilactobacillus_curvatus_ELA204092__testmultiplegenomes.RAST.CDS.1693, Latilactobacillus_curvatus_ELA204092__testmultiplegenomes.RAST.CDS.1285, Latilactobacillus_curvatus_ELA204092__testmultiplegenomes.RAST.CDS.1694, Latilactobacillus_curvatus_ELA204092__testmultiplegenomes.RAST.CDS.1686, Latilactobacillus_curvatus_ELA204092__testmultiplegenomes.RAST.CDS.1687, Latilactobacillus_curvatus_ELA204092__testmultiplegenomes.RAST.CDS.1875